Propanoate metabolism in Myroides odoratimimus CCUG 3837
Subsystem of AGORA2 Myroides odoratimimus CCUG 3837, a genome-scale metabolic model of Myroides odoratimimus CCUG 3837, version 2.01. It holds 3 reactions and 8 genes.
Reactions are grouped by the subsystem they have in other AGORA2 strains.

1. Acetoacetyl Coenzyme A:Acetate Coa-Transferase, EC 6.2.1.16
   Acetoacetate + ATP + CoA -> Acetoacetyl-CoA + AMP + Diphosphate  (cytoplasm)
   Genes: HMPREF9711_RS08290 or ((HMPREF9711_RS08290 or HMPREF9711_RS01375 or HMPREF9711_RS14130) and unknown gene)

2. Acetate Coenzyme A Ligase (ADP-Forming), EC 6.2.1.13
   ATP + CoA + Propionate -> ADP + phosphate + Propanoyl-CoA  (cytoplasm)
   Genes: unknown gene and (HMPREF9711_RS03770 or HMPREF9711_RS06190)

3. Methylmalonyl-CoA mutase, EC 5.4.99.2
   Succinyl-CoA <-> (R)-methylmalonyl-CoA(5-)  (cytoplasm)
   Genes: HMPREF9711_RS01730 or HMPREF9711_RS12105 or HMPREF9711_RS12100

Genes: HMPREF9711_RS08290, HMPREF9711_RS01375, HMPREF9711_RS14130, HMPREF9711_RS03770, HMPREF9711_RS06190, HMPREF9711_RS01730, HMPREF9711_RS12105, HMPREF9711_RS12100